Polyamine Metabolism in Coxiella burnetii RSA 493
Subsystem of Coxiella_burnetii_RSA_493_SEED_model (yw595/SEED), a genome-scale metabolic model of Coxiella burnetii RSA 493. It holds 3 reactions and 2 genes.

1. L-Ornithine carboxy-lyase (rxn00470), EC 4.1.1.17
   Ornithine + H+ => CO2 + Putrescine  (cytosol)
   Genes: peg.694

2. Agmatine amidinohydrolase (rxn00858), EC 3.5.3.11
   H2O + Agmatine <=> Urea + Putrescine  (cytosol)
   Genes: peg.692

3. L-Arginine carboxy-lyase (rxn00405), EC 4.1.1.19
   L-Arginine + H+ => CO2 + Agmatine  (cytosol)
   Genes: peg.694